Pathway: Peptidoglycan biosynthesis - Campylobacter jejuni subsp. jejuni 00-6200
KEGG pathway cjw00550
Organism: Campylobacter jejuni subsp. jejuni 00-6200 (Prokaryotes > Bacteria > Campylobacterota > Campylobacter)
Derived from the reference map by orthology, which does not show that the pathway is active here.
Class: Metabolism > Glycan biosynthesis and metabolism

Peptidoglycan is a macromolecule made of long aminosugar strands cross-linked by short peptides. It forms the cell wall in bacteria surrounding the cytoplasmic membrane. The glycan strands are typically comprised of repeating N-acetylglucosamine (GlcNAc) and N-acetylmuramic acid (MurNAc) disaccharides. Each MurNAc is linked to a peptide of three to five amino acid residues. Disaccharide subunits are first assembled on the cytoplasmic side of the bacterial membrane on a polyisoprenoid anchor (lipid I and II). Polymerization of disaccharide subunits by transglycosylases and cross-linking of glycan strands by transpeptidases occur on the other side of the membrane. Bacterial cell wall biosynthesis inhibitors form a major class of antibiotics.

## Reactions
  UDP-N-acetyl-alpha-D-glucosamine => UDP-N-acetyl-3-(1-carboxyvinyl)-D-glucosamine. Phosphoenolpyruvate + UDP-N-acetyl-alpha-D-glucosamine <=> UDP-N-acetyl-3-(1-carboxyvinyl)-D-glucosamine + Orthophosphate (R00660, EC 2.5.1.7). Catalysed by UDP-N-acetylglucosamine 1-carboxyvinyltransferase: PJ18_04230.
  UDP-N-acetyl-3-(1-carboxyvinyl)-D-glucosamine => UDP-N-acetylmuramate. UDP-N-acetylmuramate + NAD+ <=> UDP-N-acetyl-3-(1-carboxyvinyl)-D-glucosamine + NADH + H+ (R03191, EC 1.3.1.98). Catalysed by UDP-N-acetylmuramate dehydrogenase: murB (PJ18_08505).
  UDP-N-acetylmuramate => UDP-N-acetylmuramoyl-L-alanine. ATP + UDP-N-acetylmuramate + L-Alanine <=> ADP + Orthophosphate + UDP-N-acetylmuramoyl-L-alanine (R03193, EC 6.3.2.8). Catalysed by UDP-N-acetylmuramate--alanine ligase: PJ18_05220.
  UDP-N-acetylmuramoyl-L-alanine => UDP-N-acetylmuramoyl-L-alanyl-D-glutamate. ATP + UDP-N-acetylmuramoyl-L-alanine + D-Glutamate <=> ADP + Orthophosphate + UDP-N-acetylmuramoyl-L-alanyl-D-glutamate (R02783, EC 6.3.2.9). Catalysed by UDP-N-acetylmuramoylalanine--D-glutamate ligase: murD (PJ18_02130).
  UDP-N-acetylmuramoyl-L-alanyl-gamma-D-glutamyl-L-lysine + D-Alanyl-D-alanine => UDPMurNAc(oyl-L-Ala-D-gamma-Glu-L-Lys-D-Ala-D-Ala). ATP + UDP-N-acetylmuramoyl-L-alanyl-gamma-D-glutamyl-L-lysine + D-Alanyl-D-alanine <=> ADP + Orthophosphate + UDPMurNAc(oyl-L-Ala-D-gamma-Glu-L-Lys-D-Ala-D-Ala) (R04573, EC 6.3.2.10). Catalysed by UDP-N-acetylmuramoyl-tripeptide--D-alanyl-D-alanine ligase: PJ18_03920.
  UDPMurNAc(oyl-L-Ala-D-gamma-Glu-L-Lys-D-Ala-D-Ala) + di-trans,poly-cis-Undecaprenyl phosphate => MurAc(oyl-L-Ala-D-gamma-Glu-L-Lys-D-Ala-D-Ala)-diphospho-undecaprenol. UDPMurNAc(oyl-L-Ala-D-gamma-Glu-L-Lys-D-Ala-D-Ala) + di-trans,poly-cis-Undecaprenyl phosphate <=> UMP + MurAc(oyl-L-Ala-D-gamma-Glu-L-Lys-D-Ala-D-Ala)-diphospho-undecaprenol (R05629, EC 2.7.8.13). Catalysed by phospho-N-acetylmuramoyl-pentapeptide-transferase: PJ18_02135.
  MurAc(oyl-L-Ala-D-gamma-Glu-L-Lys-D-Ala-D-Ala)-diphospho-undecaprenol => Undecaprenyl-diphospho-N-acetylmuramoyl-(N-acetylglucosamine)-L-alanyl-gamma-D-glutamyl-L-lysyl-D-alanyl-D-alanine. MurAc(oyl-L-Ala-D-gamma-Glu-L-Lys-D-Ala-D-Ala)-diphospho-undecaprenol + UDP-N-acetyl-alpha-D-glucosamine <=> Undecaprenyl-diphospho-N-acetylmuramoyl-(N-acetylglucosamine)-L-alanyl-gamma-D-glutamyl-L-lysyl-D-alanyl-D-alanine + UDP (R05662, EC 2.4.1.227). Catalysed by UDP-N-acetylglucosamine--N-acetylmuramyl-(pentapeptide) pyrophosphoryl-undecaprenol N-acetylglucosamine transferase: PJ18_05145.
  UDP-N-acetylmuramoyl-L-alanyl-D-glutamate => UDP-N-acetylmuramoyl-L-alanyl-gamma-D-glutamyl-meso-2,6-diaminopimelate. ATP + UDP-N-acetylmuramoyl-L-alanyl-D-glutamate + meso-2,6-Diaminoheptanedioate <=> ADP + Orthophosphate + UDP-N-acetylmuramoyl-L-alanyl-gamma-D-glutamyl-meso-2,6-diaminopimelate (R02788, EC 6.3.2.13). Catalysed by UDP-N-acetylmuramoyl-L-alanyl-D-glutamate--2,6-diaminopimelate ligase: PJ18_08310.
  UDP-N-acetylmuramoyl-L-alanyl-gamma-D-glutamyl-meso-2,6-diaminopimelate + D-Alanyl-D-alanine => UDP-N-acetylmuramoyl-L-alanyl-D-glutamyl-6-carboxy-L-lysyl-D-alanyl-D-alanine. ATP + UDP-N-acetylmuramoyl-L-alanyl-gamma-D-glutamyl-meso-2,6-diaminopimelate + D-Alanyl-D-alanine <=> ADP + Orthophosphate + UDP-N-acetylmuramoyl-L-alanyl-D-glutamyl-6-carboxy-L-lysyl-D-alanyl-D-alanine (R04617, EC 6.3.2.10). Catalysed by UDP-N-acetylmuramoyl-tripeptide--D-alanyl-D-alanine ligase: PJ18_03920.
  UDP-N-acetylmuramoyl-L-alanyl-D-glutamyl-6-carboxy-L-lysyl-D-alanyl-D-alanine + di-trans,poly-cis-Undecaprenyl phosphate => Undecaprenyl-diphospho-N-acetylmuramoyl-L-alanyl-D-glutamyl-meso-2,6-diaminopimeloyl-D-alanyl-D-alanine. UDP-N-acetylmuramoyl-L-alanyl-D-glutamyl-6-carboxy-L-lysyl-D-alanyl-D-alanine + di-trans,poly-cis-Undecaprenyl phosphate <=> UMP + Undecaprenyl-diphospho-N-acetylmuramoyl-L-alanyl-D-glutamyl-meso-2,6-diaminopimeloyl-D-alanyl-D-alanine (R05630, EC 2.7.8.13). Catalysed by phospho-N-acetylmuramoyl-pentapeptide-transferase: PJ18_02135.
  Undecaprenyl-diphospho-N-acetylmuramoyl-L-alanyl-D-glutamyl-meso-2,6-diaminopimeloyl-D-alanyl-D-alanine => Undecaprenyl-diphospho-N-acetylmuramoyl-(N-acetylglucosamine)-L-alanyl-D-glutamyl-meso-2,6-diaminopimeloyl-D-alanyl-D-alanine. Undecaprenyl-diphospho-N-acetylmuramoyl-L-alanyl-D-glutamyl-meso-2,6-diaminopimeloyl-D-alanyl-D-alanine + UDP-N-acetyl-alpha-D-glucosamine <=> Undecaprenyl-diphospho-N-acetylmuramoyl-(N-acetylglucosamine)-L-alanyl-D-glutamyl-meso-2,6-diaminopimeloyl-D-alanyl-D-alanine + UDP (R05032, EC 2.4.1.227). Catalysed by UDP-N-acetylglucosamine--N-acetylmuramyl-(pentapeptide) pyrophosphoryl-undecaprenol N-acetylglucosamine transferase: PJ18_05145.
  UDP-N-acetyl-3-(1-carboxyvinyl)-D-glucosamine => UDP-N-acetylmuramate. UDP-N-acetylmuramate + NADP+ <=> UDP-N-acetyl-3-(1-carboxyvinyl)-D-glucosamine + NADPH + H+ (R03192, EC 1.3.1.98). Catalysed by UDP-N-acetylmuramate dehydrogenase: murB.
  D-Alanine <=> D-Alanyl-D-alanine. ATP + 2 D-Alanine <=> ADP + Orthophosphate + D-Alanyl-D-alanine (R01150, EC 6.3.2.4). Catalysed by D-alanine-D-alanine ligase: PJ18_03935.
  trans,trans-Farnesyl diphosphate => di-trans,poly-cis-Undecaprenyl diphosphate. trans,trans-Farnesyl diphosphate + 8 Isopentenyl diphosphate <=> di-trans,poly-cis-Undecaprenyl diphosphate + 8 Diphosphate (R06447, EC 2.5.1.31). Catalysed by undecaprenyl diphosphate synthase: PJ18_04060.
  di-trans,poly-cis-Undecaprenyl diphosphate => di-trans,poly-cis-Undecaprenyl phosphate. di-trans,poly-cis-Undecaprenyl diphosphate + H2O <=> di-trans,poly-cis-Undecaprenyl phosphate + Orthophosphate (R05627, EC 3.6.1.27). Catalysed by undecaprenyl-diphosphatase: PJ18_00960.

## Other genes on the map
  PJ18_02530: penicillin-binding protein [K05366; EC 2.4.99.28, 3.4.16.4]
  PJ18_05140: cell division protein FtsW [K03588; EC 2.4.99.28]
  PJ18_06340: rod shape-determining protein RodA [K05837; EC 2.4.99.28]
  PJ18_03250: penicillin-binding protein [K05515; EC 3.4.16.4]
  PJ18_02610: penicillin-binding protein [K03587; EC 3.4.16.4]
